A KEGG organism pathway
Organism: Melissococcus plutonius DAT561 (Prokaryotes > Bacteria > Bacilli > Melissococcus)
The steps and any description are KEGG's general ones. This genome's genes are matched to them by orthology.

## Reaction sequence 1 (genes listed for only part of it)
1) Phosphoenolpyruvate + D-Erythrose 4-phosphate => 2-Dehydro-3-deoxy-D-arabino-heptonate 7-phosphate. Phosphoenolpyruvate + D-Erythrose 4-phosphate + H2O <=> 2-Dehydro-3-deoxy-D-arabino-heptonate 7-phosphate + Orthophosphate (R01826, EC 2.5.1.54). Catalysed by 3-deoxy-7-phosphoheptulonate synthase: MPD5_0876.
2) 2-Dehydro-3-deoxy-D-arabino-heptonate 7-phosphate => 3-Dehydroquinate. 2-Dehydro-3-deoxy-D-arabino-heptonate 7-phosphate <=> 3-Dehydroquinate + Orthophosphate (R03083, EC 4.2.3.4). Catalysed by 3-dehydroquinate synthase: MPD5_0875.
3) 3-Dehydroquinate => 3-Dehydroshikimate. 3-Dehydroquinate <=> 3-Dehydroshikimate + H2O (R03084, EC 4.2.1.10). Catalysed by 3-dehydroquinate dehydratase I: MPD5_1626.
4) 3-Dehydroshikimate => Shikimate. Reaction R02413. No gene is listed for this step.
5) Shikimate => Shikimate 3-phosphate. ATP + Shikimate <=> ADP + Shikimate 3-phosphate (R02412, EC 2.7.1.71). Catalysed by shikimate kinase: MPD5_0872.
6) Shikimate 3-phosphate => 5-O-(1-Carboxyvinyl)-3-phosphoshikimate. Phosphoenolpyruvate + Shikimate 3-phosphate <=> Orthophosphate + 5-O-(1-Carboxyvinyl)-3-phosphoshikimate (R03460, EC 2.5.1.19). Catalysed by 3-phosphoshikimate 1-carboxyvinyltransferase: MPD5_0873.
7) 5-O-(1-Carboxyvinyl)-3-phosphoshikimate => Chorismate. 5-O-(1-Carboxyvinyl)-3-phosphoshikimate <=> Chorismate + Orthophosphate (R01714, EC 4.2.3.5). Catalysed by chorismate synthase: MPD5_0874.

## Reaction sequence 2 (genes listed for only part of it)
1) Glycerone phosphate <=> D-Glyceraldehyde 3-phosphate. D-Glyceraldehyde 3-phosphate <=> Glycerone phosphate (R01015, EC 5.3.1.1). Catalysed by triosephosphate isomerase (TIM): MPD5_1058.
2) D-Glyceraldehyde 3-phosphate <=> 3-Phospho-D-glyceroyl phosphate. D-Glyceraldehyde 3-phosphate + Orthophosphate + NAD+ <=> 3-Phospho-D-glyceroyl phosphate + NADH + H+ (R01061, EC 1.2.1.12). Catalysed by glyceraldehyde 3-phosphate dehydrogenase (phosphorylating): MPD5_0809, MPD5_1060.
3) 3-Phospho-D-glyceroyl phosphate <=> 3-Phospho-D-glycerate. ATP + 3-Phospho-D-glycerate <=> ADP + 3-Phospho-D-glyceroyl phosphate (R01512, EC 2.7.2.3). Catalysed by phosphoglycerate kinase: MPD5_1059.
4) 3-Phospho-D-glycerate <=> 2-Phospho-D-glycerate. 2-Phospho-D-glycerate <=> 3-Phospho-D-glycerate (R01518, EC 5.4.2.11). Catalysed by 2,3-bisphosphoglycerate-dependent phosphoglycerate mutase: MPD5_0214.
5) 2-Phospho-D-glycerate <=> Phosphoenolpyruvate. 2-Phospho-D-glycerate <=> Phosphoenolpyruvate + H2O (R00658, EC 4.2.1.11). Catalysed by enolase 1/2/3: MPD5_1057.
6) Phosphoenolpyruvate => Pyruvate. Reaction R00200. No gene is listed for this step.

## Reaction sequence 3 (genes listed for only part of it)
1) D-Ribulose 5-phosphate + Formaldehyde <=> D-arabino-Hex-3-ulose 6-phosphate. Reaction R05338. No gene is listed for this step.
2) D-arabino-Hex-3-ulose 6-phosphate <=> D-Fructose 6-phosphate. Reaction R05339. No gene is listed for this step.
3) D-Fructose 6-phosphate <=> D-Fructose 1,6-bisphosphate. ATP + D-Fructose 6-phosphate <=> ADP + D-Fructose 1,6-bisphosphate (R00756, EC 2.7.1.11). Catalysed by 6-phosphofructokinase 1: MPD5_0617.
4) D-Fructose 1,6-bisphosphate <=> D-Glyceraldehyde 3-phosphate. D-Fructose 1,6-bisphosphate <=> Glycerone phosphate + D-Glyceraldehyde 3-phosphate (R01068, EC 4.1.2.13). Catalysed by fructose-bisphosphate aldolase, class II: MPD5_0750.

## Further reactions
- L-Cystathionine => L-Homocysteine. L-Cystathionine + H2O <=> L-Homocysteine + Ammonia + Pyruvate (R01286, EC 4.4.1.13). Catalysed by cysteine-S-conjugate beta-lyase: MPD5_1362.
- S-Adenosyl-L-homocysteine => S-Ribosyl-L-homocysteine. S-Adenosyl-L-homocysteine + H2O <=> S-Ribosyl-L-homocysteine + Adenine (R00194, EC 3.2.2.9). Catalysed by adenosylhomocysteine nucleosidase: MPD5_1085.
- S-Ribosyl-L-homocysteine => L-Homocysteine. S-Ribosyl-L-homocysteine <=> (S)-4,5-Dihydroxypentane-2,3-dione + L-Homocysteine (R01291, EC 4.4.1.21). Catalysed by S-ribosylhomocysteine lyase: MPD5_0763.
- Carbamoyl phosphate + L-Ornithine => L-Citrulline. Carbamoyl phosphate + L-Ornithine <=> Orthophosphate + L-Citrulline (R01398, EC 2.1.3.3). Catalysed by ornithine carbamoyltransferase: MPD5_0852.
- D-Xylulose 5-phosphate <=> D-Ribulose 5-phosphate. D-Ribulose 5-phosphate <=> D-Xylulose 5-phosphate (R01529, EC 5.1.3.1). Catalysed by ribulose-phosphate 3-epimerase: MPD5_0230.
- D-Ribulose 5-phosphate <=> D-Ribose 5-phosphate. D-Ribose 5-phosphate <=> D-Ribulose 5-phosphate (R01056, EC 5.3.1.6). Catalysed by ribose 5-phosphate isomerase A: MPD5_0215.
- (S)-1-Pyrroline-5-carboxylate => L-Proline. L-Proline + NADP+ <=> (S)-1-Pyrroline-5-carboxylate + NADPH + H+ (R01251, EC 1.5.1.2). Catalysed by pyrroline-5-carboxylate reductase: MPD5_0369.
- D-Ribose 5-phosphate => 5-Phospho-alpha-D-ribose 1-diphosphate. ATP + D-Ribose 5-phosphate <=> AMP + 5-Phospho-alpha-D-ribose 1-diphosphate (R01049, EC 2.7.6.1). Catalysed by ribose-phosphate pyrophosphokinase: MPD5_0104, MPD5_1074.
- L-Aspartate => L-Alanine. L-Aspartate <=> L-Alanine + CO2 (R00397, EC 4.1.1.12). Catalysed by aspartate 4-decarboxylase: MPD5_0951, MPD5_1465.
- L-Glutamate => L-Glutamine. ATP + L-Glutamate + Ammonia <=> ADP + Orthophosphate + L-Glutamine (R00253, EC 6.3.1.2). Catalysed by glutamine synthetase: MPD5_1106.
- Glycine <=> L-Serine. 5,10-Methylenetetrahydrofolate + Glycine + H2O <=> Tetrahydrofolate + L-Serine (R00945, EC 2.1.2.1). Catalysed by glycine hydroxymethyltransferase: MPD5_0503.
- L-Serine => Pyruvate. L-Serine <=> Pyruvate + Ammonia (R00220, EC 4.3.1.17). Catalysed by L-serine dehydratase: MPD5_0303, MPD5_1744, MPD5_1745, MPD5_1750, MPD5_1751.
- 2-Oxoglutarate <=> L-Glutamate. L-Alanine + 2-Oxoglutarate <=> Pyruvate + L-Glutamate (R00258, EC 2.6.1.2). Catalysed by alanine-synthesizing transaminase: MPD5_0977.
- (S)-1-Pyrroline-5-carboxylate => L-Proline. L-Proline + NAD+ <=> (S)-1-Pyrroline-5-carboxylate + NADH + H+ (R01248, EC 1.5.1.2). Catalysed by pyrroline-5-carboxylate reductase: MPD5_0369.

Name of this pathway: Biosynthesis of amino acids - Melissococcus plutonius DAT561
KEGG pathway mpx01230
Class: Pathway map

This map presents a modular architecture of the biosynthesis pathways of twenty amino acids, which may be viewed as consisting of the core part and its extensions. The core part is the KEGG module for conversion of three-carbon compounds from glyceraldehyde-3P to pyruvate, together with the pathways around serine and glycine. This KEGG module is the most conserved one in the KEGG MODULE database and is found in almost all the completely sequenced genomes. The extensions are the pathways containing the reaction modules RM001, RM033, RM032, and RM002 for biosynthesis of branched-chain amino acids (left) and basic amino acids (bottom), and the pathways for biosynthesis of histidine and aromatic amino acids (top right). It is interesting to note that the so-called essential amino acids that cannot be synthesized in human and other organisms generally appear in these extensions. Furthermore, the bottom extension of basic amino acids appears to be most divergent containing multiple pathways for lysine biosynthesis and multiple gene sets for arginine biosynthesis.

## Modules complete in this genome
- PRPP biosynthesis, ribose-5P => PRPP (M00005)
